Fatty acid biosynthesis in Ligilactobacillus salivarius
Subsystem of Lactobacillus salivarius strain DSM 20492 (Tjmoutinho/Lactobacillus), a genome-scale metabolic model of Ligilactobacillus salivarius. It holds 18 reactions and 5 genes.
The model file names no subsystems; reactions are grouped by the subsystem or pathway that their identifiers have in BiGG, VMH, KEGG or MetaCyc, so a group may be only a fragment of its pathway.

1. Dodecanoyl-[acyl-carrier protein]:malonyl-CoA C-acyltransferase(decarboxylating, oxoacyl- and enoyl-reducing) (rxn05324_c), EC 1.3.1.9, 2.3.1.86
   NADH + 2 H+ + (2E)-Dodecenoyl-[acp] => NAD + Dodecanoyl-ACP  (cytosol)
   Genes: 1624__SBML_DOT;SBML_DOT__peg_._1030

2. dodecanoyl-[acyl-carrier-protein]:malonyl-[acyl-carrier-protein] C-acyltransferase (decarboxylating) (rxn05345_c), EC 2.3.1.179, 2.3.1.180, 2.3.1.41
   Dodecanoyl-ACP + Malonyl-acyl-carrierprotein- => CO2 + 3-oxotetradecanoyl-acp + ACP  (cytosol)
   Genes: (1624__SBML_DOT;SBML_DOT__peg_._1020 or 1624__SBML_DOT;SBML_DOT__peg_._1756) and 1624__SBML_DOT;SBML_DOT__peg_._1024

3. [Acyl-carrier-protein] acetyltransferase (rxn05458_c)
   CoA + H+ + hexadecanoyl-acp <=> Palmitoyl-CoA + ACP  (cytosol)
   Genes: 1624__SBML_DOT;SBML_DOT__peg_._1022

4. Malonyl-CoA:[acyl-carrier-protein] S-malonyltransferase (rxn05465_c), EC 2.3.1.39, 2.3.1.85, 2.3.1.86
   H+ + Malonyl-CoA + ACP <=> CoA + Malonyl-acyl-carrierprotein-  (cytosol)
   Genes: 1624__SBML_DOT;SBML_DOT__peg_._1022

5. butyryl-[acyl-carrier protein]:malonyl-[acyl-carrier-protein] C-acyltransferase (decarboxylating) (rxn05346_c), EC 2.3.1.179, 2.3.1.180, 2.3.1.41
   Butyryl-ACP + Malonyl-acyl-carrierprotein- => CO2 + 3-Oxohexanoyl-[acp] + ACP  (cytosol)
   Genes: (1624__SBML_DOT;SBML_DOT__peg_._1020 or 1624__SBML_DOT;SBML_DOT__peg_._1756) and 1624__SBML_DOT;SBML_DOT__peg_._1024

6. acetyl-CoA:[acyl-carrier-protein] S-acetyltransferase (rxn05349_c), EC 2.3.1.179, 2.3.1.180, 2.3.1.38
   Acetyl-CoA + ACP <=> CoA + Acetyl-ACP  (cytosol)
   Genes: (1624__SBML_DOT;SBML_DOT__peg_._1020 or 1624__SBML_DOT;SBML_DOT__peg_._1756) and 1624__SBML_DOT;SBML_DOT__peg_._1024

7. Acyl-[acyl-carrier-protein]:malonyl-[acyl-carrier-protein] C-acyltransferase (decarboxylating) (rxn05347_c), EC 2.3.1.179, 2.3.1.180, 2.3.1.41
   Malonyl-acyl-carrierprotein- + Acetyl-ACP => CO2 + Acetoacetyl-ACP + ACP  (cytosol)
   Genes: (1624__SBML_DOT;SBML_DOT__peg_._1020 or 1624__SBML_DOT;SBML_DOT__peg_._1756) and 1624__SBML_DOT;SBML_DOT__peg_._1024

8. hexanoyl-[acyl-carrier protein]:malonyl-[acyl-carrier-protein] C-acyltransferase (decarboxylating) (rxn05350_c), EC 2.3.1.179, 2.3.1.180, 2.3.1.41
   H+ + Hexanoyl-ACP + Malonyl-acyl-carrierprotein- => CO2 + 3-oxooctanoyl-acp + ACP  (cytosol)
   Genes: (1624__SBML_DOT;SBML_DOT__peg_._1020 or 1624__SBML_DOT;SBML_DOT__peg_._1756) and 1624__SBML_DOT;SBML_DOT__peg_._1024

9. Decanoyl-[acyl-carrier protein]:malonyl-[acyl-carrier-protein] C-acyltransferase (decarboxylating) (rxn05348_c), EC 2.3.1.179, 2.3.1.180, 2.3.1.41
   Decanoyl-ACP + Malonyl-acyl-carrierprotein- => CO2 + 3-oxododecanoyl-acp + ACP  (cytosol)
   Genes: (1624__SBML_DOT;SBML_DOT__peg_._1020 or 1624__SBML_DOT;SBML_DOT__peg_._1756) and 1624__SBML_DOT;SBML_DOT__peg_._1024

10. Tetradecanoyl-[acyl-carrier protein]:malonyl-[acyl-carrier-protein] C-acyltransferase (decarboxylating) (rxn05344_c), EC 2.3.1.179, 2.3.1.180, 2.3.1.41
   Myristoyl-ACP + Malonyl-acyl-carrierprotein- => CO2 + 3-oxohexadecanoyl-acp + ACP  (cytosol)
   Genes: (1624__SBML_DOT;SBML_DOT__peg_._1020 or 1624__SBML_DOT;SBML_DOT__peg_._1756) and 1624__SBML_DOT;SBML_DOT__peg_._1024

11. Octanoyl-[acyl-carrier protein]:malonyl-[acyl-carrier-protein] C-acyltransferase (decarboxylating) (rxn05343_c), EC 2.3.1.179, 2.3.1.180, 2.3.1.41
   Octanoyl-ACP + Malonyl-acyl-carrierprotein- => CO2 + 3-oxodecanoyl-acp + ACP  (cytosol)
   Genes: (1624__SBML_DOT;SBML_DOT__peg_._1020 or 1624__SBML_DOT;SBML_DOT__peg_._1756) and 1624__SBML_DOT;SBML_DOT__peg_._1024

12. Decanoyl-[acyl-carrier protein]:malonyl-CoA C-acyltransferase(decarboxylating, oxoacyl- and enoyl-reducing) (rxn05327_c), EC 1.3.1.9, 2.3.1.86
   NADH + 2 H+ + (2E)-Decenoyl-[acp] => NAD + Decanoyl-ACP  (cytosol)
   Genes: 1624__SBML_DOT;SBML_DOT__peg_._1030

13. Butyryl-[acyl-carrier protein]:malonyl-CoA C-acyltransferase(decarboxylating, oxoacyl- and enoyl-reducing) (rxn05322_c), EC 1.3.1.9, 2.3.1.86
   NADH + 2 H+ + But-2-enoyl-[acyl-carrier protein] => NAD + Butyryl-ACP  (cytosol)
   Genes: 1624__SBML_DOT;SBML_DOT__peg_._1030

14. rxn07579 (rxn07579_c), EC 1.3.1.-, 1.3.1.9
   NADH + H+ + (2E)-Octadecenoyl-[acp] <=> NAD + Stearoyl-[acyl-carrier protein]  (cytosol)
   Genes: 1624__SBML_DOT;SBML_DOT__peg_._1030

15. Octanoyl-[acyl-carrier protein]:malonyl-CoA C-acyltransferase(decarboxylating, oxoacyl- and enoyl-reducing) (rxn05325_c), EC 1.3.1.9, 2.3.1.86
   NADH + H+ + (2E)-Octenoyl-[acp] => NAD + Octanoyl-ACP  (cytosol)
   Genes: 1624__SBML_DOT;SBML_DOT__peg_._1030

16. Hexadecanoyl-[acyl-carrier protein]:malonyl-CoA C-acyltransferase(decarboxylating, oxoacyl- and enoyl-reducing) (rxn05328_c), EC 1.3.1.9, 2.3.1.86
   NADH + H+ + (2E)-Hexadecenoyl-[acp] => NAD + hexadecanoyl-acp  (cytosol)
   Genes: 1624__SBML_DOT;SBML_DOT__peg_._1030

17. Tetradecanoyl-[acyl-carrier protein]:malonyl-CoA C-acyltransferase(decarboxylating, oxoacyl- and enoyl-reducing) (rxn05323_c), EC 1.3.1.9, 2.3.1.86
   NADH + 2 H+ + (2E)-Tetradecenoyl-[acp] => NAD + Myristoyl-ACP  (cytosol)
   Genes: 1624__SBML_DOT;SBML_DOT__peg_._1030

18. Hexanoyl-[acyl-carrier protein]:malonyl-CoA C-acyltransferase(decarboxylating, oxoacyl- and enoyl-reducing) (rxn05326_c), EC 1.3.1.9, 2.3.1.86
   NADH + H+ + (2E)-Hexenoyl-[acp] => NAD + Hexanoyl-ACP  (cytosol)
   Genes: 1624__SBML_DOT;SBML_DOT__peg_._1030

Genes: 1624__SBML_DOT;SBML_DOT__peg_._1020, 1624__SBML_DOT;SBML_DOT__peg_._1756, 1624__SBML_DOT;SBML_DOT__peg_._1024, 1624__SBML_DOT;SBML_DOT__peg_._1030, 1624__SBML_DOT;SBML_DOT__peg_._1022